568813.3 (emmamglass/PATHGENN): Sulfur metabolism
Organism: Streptococcus suis SC84
4 reactions and 4 genes.
The model file names no subsystems; reactions are grouped by the subsystem or pathway that their identifiers have in BiGG, VMH, KEGG or MetaCyc, so a group may be only a fragment of its pathway.
Identifiers like pam:PANA_1376 are KEGG genes, often of other species, which seem to stand in for this genome's matching genes.

1. alkanesulfonate, reduced-FMN:oxygen oxidoreductase, EC 1.14.14.5
   Alkanesulfonate + O2 + FMNH2 ⇌ H2O + FMN + Sulfite + RCHO  (cytosol)
   Genes: pam:PANA_1376

2. thiosulfate:cyanide sulfurtranserase, EC 2.8.1.1
   HCN + H2S2O3 ⇌ Thiocyanate + H+ + Sulfite  (cytosol)
   Genes: mtai:Mtai_v1c00200

3. 3'-Phospho-5'-Adenylyl Sulfate 3'-Phosphohydrolase, EC 3.1.3.7
   H2O + 3-phosphoadenylylsulfate → Phosphate + APS  (cytosol)
   Genes: roc:HF520_08895 or ssv:SSU98_1544

4. L-Homocysteine Hydrogen-Sulfide-Lyase (Deaminating; 2-Oxobutanoate-Forming), EC 4.4.1.2
   H2O + Homocysteine → NH3 + H+ + 2-Oxobutyrate + H2S  (cytosol)